Sulfur metabolism in Vibrio vulnificus (strain CMCP6)
Subsystem of Path2Models BMID000000141379, a genome-scale metabolic model of Vibrio vulnificus (strain CMCP6). It holds 15 reactions and 23 genes.
The model assigns no subsystems; reactions are grouped by the KEGG pathway of their KEGG reaction, so a group may be only a fragment of its pathway. Arrows are two-way because the pipeline did not curate directions.

1. O3-acetyl-L-serine:hydrogen-sulfide 2-amino-2-carboxyethyltransferase (MNXR30965_i), EC 2.5.1.47, 2.5.1.49, 2.5.1.65, 4.2.99.8
   acetate + L-cysteine zwitterion <=> O-acetyl-L-serine zwitterion + hydrogen sulfide  (intracellular)
   Genes: VV1_0209 or VV1_3153 or MetaCyc_GIYM_197_MONOMER or MetaCyc_GIYM_2851_MONOMER
   KEGG R00897

2. acetyl-CoA:L-serine O-acetyltransferase (MNXR4808_i), EC 2.3.1.30
   CoA + O-acetyl-L-serine zwitterion <=> acetyl-CoA(4-) + L-serine  (intracellular)
   Genes: VV1_1276 or MetaCyc_GIYM_1142_MONOMER
   KEGG R00586

3. O4-succinyl-L-homoserine:hydrogen sulfide S-(3-amino-3-carboxypropyl)transferase (MNXR32404_i), EC 2.5.1.-, 2.5.1.48, 4.2.99.9
   O-succinyl-L-homoserinate(1-) + hydrogen sulfide <=> homocysteine zwitterion + succinate(2-)  (intracellular)
   Genes: VV1_1364
   KEGG R01288

4. Taurine, 2-oxoglutarate:O2 oxidoreductase (sulfite-forming) (MNXR4987_i), EC 1.14.11.17
   CO(2) + ammonioacetaldehyde + succinate(2-) + HSO(3)(-) <=> 2-oxoglutarate + taurine + dioxygen  (intracellular)
   Genes: VV2_1395
   KEGG R05320

5. hydrogen-sulfide:NADP+ oxidoreductase (MNXR32737_i), EC 1.8.1.2, 1.8.2.2
   3 H2O + 3 NADP(+) + hydrogen sulfide <=> 3 H(+) + 3 NADPH + HSO(3)(-)  (intracellular)
   Genes: VV1_1402 or VV1_1403 or MetaCyc_GIYM_1258_MONOMER or MetaCyc_GIYM_1259_MONOMER
   KEGG R00858

6. adenosine 3',5'-bisphosphate,sulfite:oxidized-thioredoxin oxidoreductase (3'-phosphoadenosine-5'-phosphosulfate -forming) (MNXR4102_i), EC 1.8.4.8
   H(+) + thioredoxin disulfide + adenosine 3',5'-bisphosphate + HSO(3)(-) <=> thioredoxin + 3'-phosphoadenosine-5'-phosphosulfate  (intracellular)
   Genes: VV1_1404 or MetaCyc_GIYM_1260_MONOMER
   KEGG R02021

7. ATP:adenylylsulfate 3'-phosphotransferase (MNXR513_i), EC 2.7.1.25
   H(+) + 3'-phosphoadenosine-5'-phosphosulfate + ADP <=> adenosine 5'-phosphosulfate + ATP  (intracellular)
   Genes: VV1_0723 or VV1_0866 or MetaCyc_GIYM_673_MONOMER
   KEGG R00509

8. ATP:sulfate adenylyltransferase (MNXR4764_i), EC 2.7.7.4
   H(+) + ATP + sulfate <=> diphosphate(3-) + adenosine 5'-phosphosulfate  (intracellular)
   Genes: VV1_0725 or VV1_0726 or MetaCyc_GIYM_675_MONOMER or MetaCyc_GIYM_676_MONOMER
   KEGG R00529

9. 3'-Phospho-5'-adenylyl sulfate 3'-phosphohydrolase (MNXR966_i), EC 3.1.3.7
   H2O + 3'-phosphoadenosine-5'-phosphosulfate <=> adenosine 5'-phosphosulfate + phosphate  (intracellular)
   Genes: VV1_0866 or VV1_0723
   KEGG R00508

10. ADP:sulfate adenylyltransferase (MNXR4859_i), EC 2.7.7.5
   H(+) + sulfate + ADP <=> adenosine 5'-phosphosulfate + phosphate  (intracellular)
   Genes: VV1_0725 or VV1_0726
   KEGG R00530

11. Adenylylsulfate sulfohydrolase (MNXR5457_i), EC 3.6.2.1
   H2O + adenosine 5'-phosphosulfate <=> 2 H(+) + AMP + sulfate  (intracellular)
   Genes: VV1_0725 or VV1_0726
   KEGG R00531

12. Hydrogen-sulfide:ferredoxin oxidoreductase (MNXR56739_i), EC 1.8.7.1
   8 H(+) + 3 reduced ferredoxin + HSO(3)(-) <=> 3 oxidized ferredoxin + 3 H2O + hydrogen sulfide  (intracellular)
   Genes: VV1_1402 or VV1_1403
   KEGG R00859

13. hydrogen-sulfide:acceptor oxidoreductase (MNXR56720_i), EC 1.8.99.1
   3 H2O + hydrogen sulfide + an oxidized electron acceptor <=> 6 H(+) + AH2 + HSO(3)(-)  (intracellular)
   Genes: VV1_1402 or VV1_1403
   KEGG R00861

14. thiosulfate:cyanide sulfurtranserase (MNXR1326_i), EC 2.8.1.1
   H(+) + hydrogen cyanide + trioxidosulfanidosulfate(1-) <=> H(+) + isothiocyanic acid + HSO(3)(-)  (intracellular)
   Genes: MetaCyc_GIYM_1050_MONOMER
   KEGG R01931

15. Succinyl-CoA:L-homoserine O-succinyltransferase (MNXR3051_i), EC 2.3.1.46
   CoA + O-succinyl-L-homoserinate(1-) <=> L-homoserine zwitterion + succinyl-CoA(5-)  (intracellular)
   Genes: VV1_2772
   KEGG R01777

Genes: VV1_0725, VV1_0726, MetaCyc_GIYM_675_MONOMER, MetaCyc_GIYM_676_MONOMER, VV1_0723, VV1_0866, MetaCyc_GIYM_673_MONOMER, VV1_1364, VV1_0209, VV1_3153, MetaCyc_GIYM_197_MONOMER, MetaCyc_GIYM_2851_MONOMER, VV1_1276, MetaCyc_GIYM_1142_MONOMER, VV1_2772, VV2_1395, VV1_1404, MetaCyc_GIYM_1260_MONOMER, VV1_1402, VV1_1403, MetaCyc_GIYM_1258_MONOMER, MetaCyc_GIYM_1259_MONOMER, MetaCyc_GIYM_1050_MONOMER